Phenylalanine, tyrosine and tryptophan biosynthesis in Solidesulfovibrio magneticus RS-1
Subsystem of KBase model GCF_000010665.1, a genome-scale metabolic model of Solidesulfovibrio magneticus RS-1. It holds 19 reactions and 20 genes.
The model file names no subsystems; reactions are grouped by the subsystem or pathway that their identifiers have in BiGG, VMH, KEGG or MetaCyc, so a group may be only a fragment of its pathway.

1. ATP:shikimate 3-phosphotransferase, EC 2.7.1.71
   ATP + Shikimate <=> ADP + H+ + 3-phosphoshikimate  (cytosol)
   Genes: DMR_RS13165 and DMR_RS03925
   KEGG R02412

2. Phosphoenolpyruvate:3-phosphoshikimate 5-O-(1-carboxyvinyl)-transferase, EC 2.5.1.19
   Phosphoenolpyruvate + 3-phosphoshikimate <=> Phosphate + 5-O--1-Carboxyvinyl-3-phosphoshikimate  (cytosol)
   Genes: DMR_RS02495
   KEGG R03460

3. 5-O-(1-Carboxyvinyl)-3-phosphoshikimate phosphate-lyase (chorismate-forming), EC 4.2.3.5
   5-O--1-Carboxyvinyl-3-phosphoshikimate => Phosphate + Chorismate  (cytosol)
   Genes: DMR_RS20555
   KEGG R01714

4. Chorismate pyruvate-lyase (amino-accepting), EC 4.1.3.27
   L-Glutamine + Chorismate => Pyruvate + L-Glutamate + H+ + Anthranilate  (cytosol)
   Genes: DMR_RS02485 and DMR_RS02480
   KEGG R00986

5. N-(5-Phospho-D-ribosyl)anthranilate:pyrophosphate phosphoribosyl-transferase, EC 2.4.2.18
   Anthranilate + PRPP => PPi + H+ + N-5-phosphoribosyl-anthranilate  (cytosol)
   Genes: DMR_RS02470
   KEGG R01073

6. N-(5-Phospho-beta-D-ribosyl)anthranilate ketol-isomerase, EC 5.3.1.24
   N-5-phosphoribosyl-anthranilate <=> 1-(2-carboxyphenylamino)-1-deoxyribulose 5-phosphate  (cytosol)
   Genes: DMR_RS02460
   KEGG R03509

7. 1-(2-Carboxyphenylamino)-1-deoxy-D-ribulose-5-phosphate carboxy-lyase(cyclizing), EC 4.1.1.48
   H+ + 1-(2-carboxyphenylamino)-1-deoxyribulose 5-phosphate => H2O + CO2 + Indoleglycerol phosphate  (cytosol)
   Genes: DMR_RS02465
   KEGG R03508

8. (1S,2R)-1-C-(indol-3-yl)glycerol 3-phosphate D-glyceraldehyde-3-phosphate-lyase, EC 4.1.2.8, 4.2.1.20
   Indoleglycerol phosphate <=> Glyceraldehyde3-phosphate + indol  (cytosol)
   Genes: DMR_RS02455 and DMR_RS02450
   KEGG R02340

9. L-serine hydro-lyase (adding indole; L-tryptophan-forming), EC 4.2.1.122, 4.2.1.20
   L-Serine + indol => H2O + L-Tryptophan  (cytosol)
   Genes: DMR_RS02455 and DMR_RS02450
   KEGG R00674

10. chorismate pyruvate-lyase (amino-accepting; anthranilate-forming), EC 4.1.3.27
   NH3 + Chorismate => H2O + Pyruvate + H+ + Anthranilate  (cytosol)
   Genes: DMR_RS02485 and DMR_RS02480
   KEGG R00985

11. Chorismate pyruvatemutase, EC 5.4.99.5
   Chorismate => Prephenate  (cytosol)
   KEGG R01715

12. Prephenate:NAD+ oxidoreductase(decarboxylating), EC 1.3.1.12
   NAD + Prephenate => NADH + CO2 + p-hydroxyphenylpyruvate  (cytosol)
   Genes: DMR_RS02490
   KEGG R01728

13. Prephenate:NADP+ oxidoreductase(decarboxylating), EC 1.3.1.13
   NADP + Prephenate => NADPH + CO2 + p-hydroxyphenylpyruvate  (cytosol)
   Genes: DMR_RS02490
   KEGG R01730

14. prephenate hydro-lyase (decarboxylating; phenylpyruvate-forming), EC 4.2.1.51, 4.2.1.91
   H+ + Prephenate => H2O + CO2 + Phenylpyruvate  (cytosol)
   Genes: DMR_RS02500
   KEGG R01373

15. L-arogenate:2-oxoglutarate aminotransferase, EC 2.6.1.57, 2.6.1.78
   Oxaloacetate + Pretyrosine <=> L-Aspartate + Prephenate  (cytosol)
   Genes: DMR_RS16425 or (DMR_RS18435 and DMR_RS09115)
   KEGG R01731

16. Shikimate:NADP+ 3-oxidoreductase, EC 1.1.1.25, 1.1.1.282
   NADP + Shikimate <=> NADPH + H+ + 3-Dehydroshikimate  (cytosol)
   Genes: DMR_RS03535
   KEGG R02413

17. Phosphoenolpyruvate:D-erythrose-4-phosphate C-(1-carboxyvinyl)transferase (phosphate hydrolysing, 2-carboxy-2-oxoethyl-forming), EC 2.5.1.54, 4.1.2.15
   H2O + Phosphoenolpyruvate + D-Erythrose4-phosphate => Phosphate + DAHP  (cytosol)
   KEGG R01826

18. 2-Dehydro-3-deoxy-D-arabino-heptonate 7-phosphate phosphate-lyase (cyclyzing), EC 4.2.3.4
   DAHP => Phosphate + 5-Dehydroquinate  (cytosol)
   Genes: DMR_RS13725 or DMR_RS02505
   KEGG R03083

19. 3-Dehydroquinate hydro-lyase, EC 4.2.1.10
   5-Dehydroquinate => H2O + 3-Dehydroshikimate  (cytosol)
   Genes: DMR_RS11460
   KEGG R03084

Genes: DMR_RS02455, DMR_RS02450, DMR_RS13165, DMR_RS03925, DMR_RS02490, DMR_RS13725, DMR_RS02505, DMR_RS02485, DMR_RS02480, DMR_RS03535, DMR_RS02500, DMR_RS20555, DMR_RS16425, DMR_RS18435, DMR_RS09115, DMR_RS02460, DMR_RS02470, DMR_RS02495, DMR_RS11460, DMR_RS02465